Gut microbiome atlas model msp_0985: Galactose metabolism
Organism: [Mycoplasma] sp. CAG:472 (metagenomic species pangenome msp_0985)
5 reactions.
The model file names no subsystems; reactions are grouped by the subsystem or pathway that their identifiers have in BiGG, VMH, KEGG or MetaCyc, so a group may be only a fragment of its pathway.

- UDP-glucose ⇌ UDP-galactose in the cytosol. UDPglucose 4-epimerase (EC 5.1.3.2), no gene assigned.
- UDP-galactose ⇌ UDP-D-galacto-1,4-furanose in the cytosol. UDP-D-galactopyranose furanomutase (EC 5.4.99.9), no gene assigned.
- H2O + Sucrose → D-Glucose + D-Fructose in the cytosol. alpha-D-Glucoside glucohydrolase (EC 3.2.1.20, 3.2.1.26, 3.2.1.48), no gene assigned.
- NADH + H+ + Galactose ⇌ NAD + Dulcose in the cytosol. D-Galactose:NAD+ 1-oxidoreductase (EC 1.1.1.21), no gene assigned.
- NADPH + H+ + Galactose ⇌ NADP + Dulcose in the cytosol. D-Galactose:NADP+ 1-oxidoreductase (EC 1.1.1.21), no gene assigned.